2014_05_13_model (marichards/methanococcus): genome-scale metabolic model of an organism or community that the file does not name
File 2014_05_13_model.mat in the GitHub repository marichards/methanococcus.
M_maripaludis_probanno.xml

The model has 730 reactions, 735 metabolites and 401 genes. Metabolites by compartment: cytosol 695, extracellular space 40.
The model file names no subsystems; reactions are grouped by the subsystem or pathway that their identifiers have in BiGG, VMH, KEGG or MetaCyc, so a group may be only a fragment of its pathway.

Subsystems (reactions, genes):
- Reactions with no subsystem: 216, 98
- Transport: 54, 47
- Exchange and demand reactions: 44, 0
- Porphyrin and chlorophyll metabolism: 41, 31
- Purine metabolism: 31, 24
- Pyrimidine metabolism: 28, 24
- Phenylalanine, tyrosine and tryptophan biosynthesis: 19, 17
- Glycine, serine and threonine metabolism: 18, 14
- Lipopolysaccharide biosynthesis: 18, 4
- Cysteine and methionine metabolism: 16, 13
- Glycolysis / Gluconeogenesis: 15, 16
- Ubiquinone and other terpenoid-quinone biosynthesis: 15, 8
- Methane metabolism: 11, 29
- Pantothenate and CoA biosynthesis: 11, 9
- Arginine and proline metabolism: 11, 7
- Histidine metabolism: 10, 12
- Terpenoid backbone biosynthesis: 10, 5
- Riboflavin metabolism: 9, 4
- Valine, leucine and isoleucine biosynthesis: 9, 8
- Nicotinate and nicotinamide metabolism: 9, 6
- Lysine biosynthesis: 9, 5
- Alanine, aspartate and glutamate metabolism: 8, 11
- Amino sugar and nucleotide sugar metabolism: 8, 5
- Folate biosynthesis: 7, 3
- Thiamine metabolism: 6, 4
- Pentose phosphate pathway: 5, 6
- Glutathione metabolism: 5, 5
- Citrate cycle (TCA cycle): 4, 6
- Peptidoglycan biosynthesis: 4, 4
- Propanoate metabolism: 4, 1
- Biotin metabolism: 4, 4
- Streptomycin biosynthesis: 4, 2
- Valine, leucine and isoleucine degradation: 3, 1
- Vitamin B6 metabolism: 3, 3
- One carbon pool by folate: 3, 1
- D-Glutamine and D-glutamate metabolism: 3, 0
- Lysine degradation: 2, 1
- superpathway of chorismate metabolism: 2, 1
- D-Alanine metabolism: 2, 1
- Glycerolipid metabolism: 2, 1
- Glyoxylate and dicarboxylate metabolism: 2, 3
- Pyruvate metabolism: 2, 2
- long-chain fatty acid activation: 2, 1
- Pentose and glucuronate interconversions: 2, 2
- Fructose and mannose metabolism: 2, 3
- Fatty acid biosynthesis: 2, 2
- Nitrogen metabolism: 2, 1
- Lipid A-core biosynthesis (E. coli K-12): 2, 0
- Taurine and hypotaurine metabolism: 2, 0
- beta-Alanine metabolism: 2, 1
- Benzoate degradation: 1, 2
- Selenocompound metabolism: 1, 1
- Butanoate metabolism: 1, 1
- Carbon fixation in photosynthetic organisms: 1, 2
- superpathway of purine nucleotides de novo biosynthesis II: 1, 1
- superpathway of histidine, purine, and pyrimidine biosynthesis: 1, 2
- Synthesis and degradation of ketone bodies: 1, 1
- Galactose metabolism: 1, 1
- Phenylalanine metabolism: 1, 3
- Polyketide sugar unit biosynthesis: 1, 1
- aerobic respiration I (cytochrome c): 1, 2
- enterobacterial common antigen biosynthesis: 1, 1
- rubber biosynthesis: 1, 1
- Carbon fixation pathways in prokaryotes: 1, 2
- (aminomethyl)phosphonate degradation: 1, 1
- aminopropanol phosphate biosynthesis II: 1, 0
- Tropane, piperidine and pyridine alkaloid biosynthesis: 1, 0
- Sulfur metabolism: 1, 1
- heptadecane biosynthesis: 1, 0
- L-lysine biosynthesis I: 1, 1
- L-isoleucine degradation I: 1, 0
- L-leucine degradation I: 1, 0
- Glycerophospholipid metabolism: 1, 0
- superpathway of (Kdo)2-lipid A biosynthesis: 1, 1
- ophiobolin F biosynthesis: 1, 1
- Fatty Acid Degradation: 1, 1
- Exchange: 1, 0

Biomass reaction GramNegativeBiomass auto biomass: 0.246697 L-Arginine + 0.00309647 CoA + 0.127801 L-Methionine + 35.5403 H2O + 0.427934 L-Alanine + 0.211073 L-Threonine + 0.00309647 NADP + 0.00309647 Mg + 0.00309647 Menaquinone_8 + 0.00309647 NAD + 0.00309647 Riboflavin + 40.1102 ATP + 0.200831 L-Aspartate + 0.50987 Glycine + 0.285438 L-Lysine + 0.179456 L-Serine + 0.00309647 Siroheme + 0.00309647 Fe2 + 0.0841036 CTP + 0.135407 GTP + 0.00309647 Putrescine + 0.00309647 Spermidine + 0.219088 L-Glutamate + 0.219088 L-Glutamine + 0.0214393 dATP + 0.0761465 L-Cysteine + 0.0214393 TTP + 0.375389 L-Leucine + 0.00309647 K + 0.00309647 S-Adenosyl-L-methionine + Protein_biosynthesis + 0.0908319 UTP + 0.120677 L-Tyrosine + DNA_replication + 0.00309647 Co2 + 0.200831 L-Asparagine + 0.00309647 FAD + 0.00309647 Ubiquinone-8 + 0.0250106 Bactoprenyl_diphosphate + 0.0472019 L-Tryptophan + 0.0106076 dCTP + 0.00309647 Pyridoxal_phosphate + 0.184355 L-Proline + 0.00309647 TPP + RNA_transcription + 0.241799 L-Isoleucine + 0.154519 L-Phenylalanine + 0.0106076 dGTP + 0.0792636 L-Histidine + 0.00309647 Cl- + 0.352233 L-Valine + 0.00309647 Sulfate + 0.00309647 2-Demethylmenaquinone_8 + 0.00309647 fe3 + 0.00309647 Mn2 + 0.0250106 Peptidoglycan_polymer_n_subunits + 0.010648 Isoheptadecanoylcardiolipin_B._subtilis + 0.010648 Stearoylcardiolipin_B._subtilis + 0.00309647 Cu2 + 0.010648 Diisoheptadecanoylphosphatidylethanolamine + 0.010648 Diisoheptadecanoylphosphatidylglycerol + 0.00309647 GSH + 0.010648 Dianteisoheptadecanoylphosphatidylethanolamine + 0.00309647 Ca2 + 0.010648 Dianteisoheptadecanoylphosphatidylglycerol + 0.00309647 5-Methyltetrahydrofolate + 0.00309647 Tetrahydrofolate + 0.0250106 core_oligosaccharide_lipid_A + 0.010648 Phosphatidylglycerol_dioctadecanoyl + 0.00309647 Calomide + 0.010648 Anteisoheptadecanoylcardiolipin_B._subtilis + 0.00309647 ACP + 0.010648 phosphatidylethanolamine_dioctadecanoyl + 0.00309647 10-Formyltetrahydrofolate + 0.00309647 Heme + 0.00309647 Zn2 => 40 H + 39.9969 Phosphate + 40 ADP + 0.484612 PPi + 0.00309647 Dimethylbenzimidazole + 0.00309647 apo-ACP + Biomass + 0.0250106 Peptidoglycan_polymer_n-1_subunits + 0.00309647 Cobinamide